AGORA2 Staphylococcus aureus subsp aureus MRSA252: Peptide metabolism
Organism: Staphylococcus aureus subsp aureus MRSA252
18 reactions and 3 genes.

- L-alanyl-L-aspartate + H2O <-> L-alanine + L-aspartate in the cytosol. Hydrolysis of L-alanyl-L-aspartate (EC 3.4.11.23), encoded by SAR_RS10325 or SAR_RS04605 or SAR_RS08230.
- L-alanyl-L-glutamine + H2O <-> L-alanine + L-glutamine in the cytosol. Hydrolysis of L-alanyl-L-glutamine (EC 3.4.11.23), encoded by SAR_RS10325 or SAR_RS04605 or SAR_RS08230.
- L-alanyl-L-glutamate + H2O <-> L-alanine + L-glutamate in the cytosol. Hydrolysis of L-alanyl-L-glutamate (EC 3.4.11.23), encoded by SAR_RS10325 or SAR_RS04605 or SAR_RS08230.
- L-alanylglycine + H2O <-> L-alanine + Glycine in the cytosol. Hydrolysis of L-alanylglycine (EC 3.4.11.23), encoded by SAR_RS10325 or SAR_RS04605 or SAR_RS08230.
- L-alanyl-L-histidine + H2O <-> L-alanine + L-histidine in the cytosol. Hydrolysis of L-alanyl-L-histidine (EC 3.4.11.23), encoded by SAR_RS10325 or SAR_RS04605 or SAR_RS08230.
- L-alanyl-L-leucine + H2O <-> L-alanine + L-leucine in the cytosol. Hydrolysis of L-alanyl-L-leucine (EC 3.4.11.23), encoded by SAR_RS10325 or SAR_RS04605 or SAR_RS08230.
- L-alanyl-L-threonine + H2O <-> L-alanine + L-threonine in the cytosol. Hydrolysis of L-alanyl-L-threonine (EC 3.4.11.23), encoded by SAR_RS10325 or SAR_RS04605 or SAR_RS08230.
- H2O + L-methionyl-L-alanine <-> L-alanine + L-methionine in the cytosol. Hydrolysis of L-methionyl-L-alanine (EC 3.4.11.23), encoded by SAR_RS10325 or SAR_RS04605 or SAR_RS08230.
- Glycyl-L-methionine + H2O <-> Glycine + L-methionine in the cytosol. Hydrolysis of Glycyl-L-methionine (EC 3.4.11.23), encoded by SAR_RS10325 or SAR_RS04605 or SAR_RS08230.
- Glycyl-L-asparagine + H2O <-> L-asparagine + Glycine in the cytosol. Hydrolysis of Glycyl-L-asparagine (EC 3.4.11.23), encoded by SAR_RS10325 or SAR_RS04605 or SAR_RS08230.
- Glycyl-L-aspartate + H2O <-> L-aspartate + Glycine in the cytosol. Hydrolysis of Glycyl-L-aspartate (EC 3.4.11.23), encoded by SAR_RS10325 or SAR_RS04605 or SAR_RS08230.
- Glycyl-L-glutamine + H2O <-> L-glutamine + Glycine in the cytosol. Hydrolysis of Glycyl-L-glutamine (EC 3.4.11.23), encoded by SAR_RS10325 or SAR_RS04605 or SAR_RS08230.
- Glycyl-L-glutamate + H2O <-> L-glutamate + Glycine in the cytosol. Hydrolysis of Glycyl-L-glutamate (EC 3.4.11.23), encoded by SAR_RS10325 or SAR_RS04605 or SAR_RS08230.
- Glycylleucine + H2O <-> Glycine + L-leucine in the cytosol. Hydrolysis of Glycylleucine (EC 3.4.11.2), encoded by SAR_RS10325 or SAR_RS04605 or SAR_RS08230.
- Glycylphenylalanine + H2O <-> Glycine + L-phenylalanine in the cytosol. Hydrolysis of Glycylphenylalanine (EC 3.4.11.2), encoded by SAR_RS10325 or SAR_RS04605 or SAR_RS08230.
- Glycylproline + H2O <-> Glycine + L-proline in the cytosol. Hydrolysis of Prolylglycine (EC 3.4.13.18), encoded by SAR_RS10325 or SAR_RS04605 or SAR_RS08230.
- Glycyl-L-tyrosine + H2O <-> Glycine + L-tyrosine in the cytosol. Hydrolysis of Glycyl-L-tyrosine (EC 3.4.11.23), encoded by SAR_RS10325 or SAR_RS04605 or SAR_RS08230.
- Gly-Cys + H2O -> L-cysteine + Glycine in the cytosol. Gly-Cys aminopeptidase, encoded by SAR_RS10325 or SAR_RS04605 or SAR_RS08230.